One subsystem of Lactobacillus brevis strain ZG1 (Tjmoutinho/Lactobacillus), a genome-scale metabolic model of Levilactobacillus brevis: 16 reactions and 22 genes.
The model file names no subsystems; reactions are grouped by the subsystem or pathway that their identifiers have in BiGG, VMH, KEGG or MetaCyc, so a group may be only a fragment of its pathway.

1. ATP:D-ribose 5-phosphotransferase, EC 2.7.1.15
   ATP + D-Ribose ⇌ ADP + H+ + ribose-5-phosphate  (cytosol)
   Genes: 1580_._170_._peg_._2022 or 1580_._170_._peg_._369

2. ATP:D-ribose-5-phosphate diphosphotransferase, EC 2.7.6.1
   ATP + ribose-5-phosphate ⇌ AMP + H+ + PRPP  (cytosol)
   Genes: 1580_._170_._peg_._2031 or 1580_._170_._peg_._951

3. Sedoheptulose-7-phosphate:D-glyceraldehyde-3-phosphate glycolaldehyde transferase, EC 2.2.1.1
   Glyceraldehyde3-phosphate + Sedoheptulose7-phosphate ⇌ ribose-5-phosphate + D-Xylulose5-phosphate  (cytosol)
   Genes: 1580_._170_._peg_._2021

4. D-Ribose 1,5-phosphomutase, EC 5.4.2.2, 5.4.2.7
   Ribose 1-phosphate ⇌ ribose-5-phosphate  (cytosol)
   Genes: (1580_._170_._peg_._198 or 1580_._170_._peg_._679) or (1580_._170_._peg_._2376 or 1580_._170_._peg_._47)

5. D-Ribulose-5-phosphate 3-epimerase, EC 5.1.3.1
   D-Ribulose5-phosphate ⇌ D-Xylulose5-phosphate  (cytosol)
   Genes: 1580_._170_._peg_._1470

6. D-Xylulose 5-phosphate D-glyceraldehyde-3-phosphate-lyase (adding phosphate; acetyl-phosphate-forming), EC 4.1.2.22, 4.1.2.9
   Phosphate + D-Xylulose5-phosphate → H2O + Glyceraldehyde3-phosphate + Acetylphosphate  (cytosol)
   Genes: 1580_._170_._peg_._947

7. 2-dehydro-3-deoxy-D-gluconate-6-phosphate D-glyceraldehyde-3-phosphate-lyase, EC 4.1.2.-, 4.1.2.14
   2-Keto-3-deoxy-6-phosphogluconate ⇌ Pyruvate + Glyceraldehyde3-phosphate  (cytosol)
   Genes: 1580_._170_._peg_._1705 and 1580_._170_._peg_._1705

8. sedoheptulose-7-phosphate:D-glyceraldehyde-3-phosphate glyceronetransferase, EC 2.2.1.2
   Glyceraldehyde3-phosphate + Sedoheptulose7-phosphate ⇌ D-fructose-6-phosphate + D-Erythrose4-phosphate  (cytosol)
   Genes: 1580_._170_._peg_._1876

9. 2-deoxy-D-ribose-5-phosphate acetaldehyde-lyase (D-glyceraldehyde-3-phosphate-forming), EC 4.1.2.4
   deoxyribose-5-phosphate ⇌ Acetaldehyde + Glyceraldehyde3-phosphate  (cytosol)
   Genes: 1580_._170_._peg_._678

10. ATP:2-dehydro-3-deoxy-D-gluconate 6-phosphotransferase, EC 2.7.1.178, 2.7.1.45
   ATP + 2-keto-3-deoxygluconate ⇌ ADP + H+ + 2-Keto-3-deoxy-6-phosphogluconate  (cytosol)
   Genes: 1580_._170_._peg_._221 or 1580_._170_._peg_._56

11. 2-Deoxy-D-ribose 1-phosphate 1,5-phosphomutase, EC 5.4.2.7
   deoxyribose-1-phosphate ⇌ deoxyribose-5-phosphate  (cytosol)
   Genes: 1580_._170_._peg_._198 or 1580_._170_._peg_._679

12. Deoxyribokinase, EC 2.7.1.15
   ADP + H+ + deoxyribose-5-phosphate ⇌ ATP + Thyminose  (cytosol)
   Genes: 1580_._170_._peg_._2022 or 1580_._170_._peg_._369

13. ATP:D-Gluconate 6-phosphotransferase, EC 2.7.1.12
   ATP + GLCN ⇌ ADP + H+ + 6-Phospho-D-gluconate  (cytosol)
   Genes: (1580_._170_._peg_._688 or 1580_._170_._peg_._851) or (1580_._170_._peg_._688 or 1580_._170_._peg_._851)

14. 6-Phospho-D-gluconate:NADP+ 2-oxidoreductase (decarboxylating), EC 1.1.1.351, 1.1.1.44
   NADP + 6-Phospho-D-gluconate → NADPH + CO2 + D-Ribulose5-phosphate  (cytosol)
   Genes: 1580_._170_._peg_._400 or 1580_._170_._peg_._850

15. beta-D-Glucose-6-phosphate:NADP+ 1-oxoreductase, EC 1.1.1.49
   NADP + beta-D-Glucose 6-phosphate ⇌ NADPH + H+ + 6-phospho-D-glucono-1-5-lactone  (cytosol)
   Genes: 1580_._170_._peg_._396

16. 6-Phospho-D-glucono-1,5-lactone lactonohydrolase, EC 3.1.1.31
   H2O + 6-phospho-D-glucono-1-5-lactone → H+ + 6-Phospho-D-gluconate  (cytosol)
   Genes: 1580_._170_._peg_._1

Subsystem: Pentose phosphate pathway